A KEGG organism pathway
Organism: Picosynechococcus sp. PCC 11901 (Prokaryotes > Bacteria > Cyanobacteriota > Picosynechococcus)
The steps and any description are KEGG's general ones. This genome's genes are matched to them by orthology.
Only part of this genome's gene assignments is listed here.

[Reactions]
- L-Glutamine => L-Glutamate. 2 L-Glutamate + 2 Oxidized ferredoxin <=> L-Glutamine + 2-Oxoglutarate + 2 Reduced ferredoxin + 2 H+ (R00021, EC 1.4.7.1). Catalysed by glutamate synthase (ferredoxin): gltB (FEK30_01525).
- HCO3- + Cyanate => Carbamate. Cyanate + H+ + HCO3- <=> CO2 + Carbamate (R03546, EC 4.2.1.104). Catalysed by cyanate lyase: cynS (FEK30_07300), cynS (FEK30_08405).

[Other genes on the map]
- FEK30_08390: ABC transporter substrate-binding protein [K15576]
- FEK30_16145: ABC transporter substrate-binding protein [K15576]
- ntrB (FEK30_08395): nitrate/nitrite transport system permease protein [K15577]
- ntrB (FEK30_16150): nitrate/nitrite transport system permease protein [K15577]

This pathway is Nitrogen metabolism - Picosynechococcus sp. PCC 11901.
KEGG pathway pip00910
Class: Metabolism > Energy metabolism
